138677.3 (emmamglass/PATHGENN): Nitrogen metabolism
Organism: Chlamydia pneumoniae J138
3 reactions and 1 gene.
The model file names no subsystems; reactions are grouped by the subsystem or pathway that their identifiers have in BiGG, VMH, KEGG or MetaCyc, so a group may be only a fragment of its pathway.

1. ATP:carbamate phosphotransferase, EC 2.7.2.2
   Carbamate + ATP <=> ADP + Carbamoylphosphate  (cytosol)
   Genes: haxi:HAALTHF_04080n

2. Nitrite Reductase (Nad(P)H), EC 1.7.1.4
   2 H2O + 3 NADP + NH3 => 3 NADPH + 4 H+ + Nitrite  (cytosol)

3. Ferredoxin--Nitrite Reductase, Putative, EC 1.7.7.1
   7 H+ + Nitrite + 6 Reducedferredoxin => 2 H2O + NH3 + 6 Oxidizedferredoxin  (cytosol)